A KEGG organism pathway
Organism: Bacillus sp. B25(2016b) (Prokaryotes > Bacteria > Bacilli > Bacillus)
Projected from a reference pathway through KEGG orthologs, so not all of it need apply to this organism.
Only part of this genome's gene assignments is listed here.

## Reactions
Penicillin => 6-Aminopenicillanate. Penicillin + H2O <=> Carboxylate + 6-Aminopenicillanate (R02170, EC 3.5.1.11). Catalysed by penicillin G amidase: BAQ53_15040.

Name of this pathway: Penicillin and cephalosporin biosynthesis - Bacillus sp. B25(2016b)
KEGG pathway babz00311
Class: Metabolism > Biosynthesis of other secondary metabolites
